stearate biosynthesis IV in an organism or community that the file does not name
Subsystem of SRR22360833_bin.1 (ParkinsonLab/Chicken_microbiome), a genome-scale metabolic model of an organism or community that the file does not name. It holds 33 reactions and 1 gene.

- ATP + CoA + Butyrate → AMP + H+ + PPi + Butyryl-CoA in the cytosol. Butanoate:CoA ligase (AMP-forming) (EC 6.2.1.2, 6.2.1.3), encoded by k141_18106_168_1709.
- ATP + CoA + Palmitate → AMP + H+ + PPi + Palmitoyl-CoA in the cytosol. Palmitate:CoA ligase (AMP-forming) (EC 6.2.1.2, 6.2.1.3), encoded by k141_18106_168_1709.
- ATP + CoA + fa1 → AMP + PPi + fa1coa in the cytosol. FACOAL140(ISO) (EC 6.2.1.2, 6.2.1.3), encoded by k141_18106_168_1709.
- ATP + CoA + fa4 → AMP + PPi + fa4coa in the cytosol. FACOAL150(anteiso) (EC 6.2.1.2, 6.2.1.3), encoded by k141_18106_168_1709.
- ATP + CoA + fa3 → AMP + PPi + fa3coa in the cytosol. FACOAL150(ISO) (EC 6.2.1.2, 6.2.1.3), encoded by k141_18106_168_1709.
- ATP + CoA + fa6 → AMP + PPi + fa6coa in the cytosol. FACOAL160(ISO) (EC 6.2.1.2, 6.2.1.3), encoded by k141_18106_168_1709.
- ATP + CoA + fa12 → AMP + PPi + fa12coa in the cytosol. FACOAL170(anteiso) (EC 6.2.1.2, 6.2.1.3), encoded by k141_18106_168_1709.
- ATP + CoA + fa11 → AMP + PPi + fa11coa in the cytosol. FACOAL170(ISO) (EC 6.2.1.2, 6.2.1.3), encoded by k141_18106_168_1709.
- ATP + CoA + Myristic acid → AMP + H+ + PPi + Myristoyl-CoA in the cytosol. acyl-coenzyme A ligase (EC 6.2.1.2, 6.2.1.3), encoded by k141_18106_168_1709.
- ATP [cytosol] + CoA [cytosol] + H+ [extracellular space] + Decanoate [extracellular space] → AMP [cytosol] + 2 H+ [cytosol] + PPi [cytosol] + Decanoyl-CoA [cytosol]. fatty-acid-CoA ligase (decanoate transport via vectoral Co-A coupling) (EC 6.2.1.2, 6.2.1.3), encoded by k141_18106_168_1709.
- ATP [cytosol] + CoA [cytosol] + H+ [extracellular space] + ddca [extracellular space] → AMP [cytosol] + 2 H+ [cytosol] + PPi [cytosol] + Lauroyl-CoA [cytosol]. fatty-acid-CoA ligase (dodecanoate transport via vectoral Co-A coupling) (EC 6.2.1.2, 6.2.1.3), encoded by k141_18106_168_1709.
- ATP [cytosol] + CoA [cytosol] + H+ [extracellular space] + Myristic acid [extracellular space] → AMP [cytosol] + 2 H+ [cytosol] + PPi [cytosol] + Myristoyl-CoA [cytosol]. fatty-acid-CoA ligase (tetradecanoate transport via vectoral Co-A coupling) (EC 6.2.1.2, 6.2.1.3), encoded by k141_18106_168_1709.
- ATP [cytosol] + CoA [cytosol] + H+ [extracellular space] + tetradecenoate [extracellular space] → AMP [cytosol] + H+ [cytosol] + PPi [cytosol] + Tetradecenoyl-CoA [cytosol]. fatty-acid-CoA ligase (tetradecenoate transport via vectoral Co-A coupling) (EC 6.2.1.2, 6.2.1.3), encoded by k141_18106_168_1709.
- ATP [cytosol] + CoA [cytosol] + H+ [extracellular space] + Palmitate [extracellular space] → AMP [cytosol] + 2 H+ [cytosol] + PPi [cytosol] + Palmitoyl-CoA [cytosol]. fatty-acid-CoA ligase (hexadecanoate transport via vectoral Co-A coupling) (EC 6.2.1.2, 6.2.1.3), encoded by k141_18106_168_1709.
- ATP [cytosol] + CoA [cytosol] + H+ [extracellular space] + hexadecenoate [extracellular space] → AMP [cytosol] + H+ [cytosol] + PPi [cytosol] + Hexadecenoyl-CoA [cytosol]. fatty-acid-CoA ligase (hexadecenoate transport via vectoral Co-A coupling) (EC 6.2.1.2, 6.2.1.3), encoded by k141_18106_168_1709.
- ATP [cytosol] + CoA [cytosol] + H+ [extracellular space] + ocdca [extracellular space] → AMP [cytosol] + 2 H+ [cytosol] + PPi [cytosol] + strcoa [cytosol]. fatty-acid-CoA ligase (octadecanoate transport via vectoral Co-A coupling) (EC 6.2.1.2, 6.2.1.3), encoded by k141_18106_168_1709.
- ATP [cytosol] + CoA [cytosol] + H+ [extracellular space] + octadecenoate [extracellular space] → AMP [cytosol] + H+ [cytosol] + PPi [cytosol] + Octadecenoyl-CoA [cytosol]. fatty-acid-CoA ligase (octadecenoate transport via vectoral Co-A coupling) (EC 6.2.1.2, 6.2.1.3), encoded by k141_18106_168_1709.
- ATP [cytosol] + CoA [cytosol] + H+ [extracellular space] + Hexanoate [extracellular space] → AMP [cytosol] + 2 H+ [cytosol] + PPi [cytosol] + Hexanoyl-CoA [cytosol]. fatty-acid-CoA ligase (hexanoate transport via vectoral Co-A coupling) (EC 6.2.1.2, 6.2.1.3), encoded by k141_18106_168_1709.
- ATP [cytosol] + CoA [cytosol] + H+ [extracellular space] + octanoate [extracellular space] → AMP [cytosol] + 2 H+ [cytosol] + PPi [cytosol] + Octanoyl-CoA [cytosol]. fatty-acid-CoA ligase (octanoate transport via vectoral Co-A coupling) (EC 6.2.1.2, 6.2.1.3), encoded by k141_18106_168_1709.
- ATP + CoA + octanoate → AMP + H+ + PPi + Octanoyl-CoA in the cytosol. octanoyl-CoA ligase (EC 6.2.1.2, 6.2.1.3), encoded by k141_18106_168_1709.
- ATP + CoA + octadecynoate → AMP + PPi + Octadecynoyl-CoA in the cytosol. fatty-acid--CoA ligase (octadecynoate) (EC 6.2.1.2, 6.2.1.3), encoded by k141_18106_168_1709.
- ATP + CoA + ocdca → AMP + H+ + PPi + strcoa in the cytosol. acyl-coenzyme A ligase (EC 6.2.1.2, 6.2.1.3), encoded by k141_18106_168_1709.
- ATP + CoA + ddca → AMP + H+ + PPi + Lauroyl-CoA in the cytosol. acyl-coenzyme A ligase (EC 6.2.1.2, 6.2.1.3), encoded by k141_18106_168_1709.
- ATP + CoA + Decanoate → AMP + H+ + PPi + Decanoyl-CoA in the cytosol. fatty-acid--CoA ligase (decanoate), peroxisomal (EC 6.2.1.2, 6.2.1.3), encoded by k141_18106_168_1709.
- ATP + CoA + Fatty acid (Iso-C16:1) ⇌ AMP + H+ + PPi + Iso-C16:1 CoA in the cytosol. fatty-acid--CoA ligase (Iso-C16:1) (EC 6.2.1.2, 6.2.1.3), encoded by k141_18106_168_1709.
- ATP + CoA + Fatty acid (Anteiso-C17:1) ⇌ AMP + H+ + PPi + Anteiso-C17:1 CoA in the cytosol. fatty-acid--CoA ligase (anteiso-C17:1) (EC 6.2.1.2, 6.2.1.3), encoded by k141_18106_168_1709.
- ATP + CoA + Fatty acid (Iso-C17:1) ⇌ AMP + H+ + PPi + Iso-C17:1 CoA in the cytosol. fatty-acid--CoA ligase (Iso-C17:1) (EC 6.2.1.2, 6.2.1.3), encoded by k141_18106_168_1709.
- ATP + CoA + fa1 → AMP + PPi + Iso-C14:0 CoA in the cytosol. fatty-acid--CoA ligase (Iso-C14:0) (EC 6.2.1.2, 6.2.1.3), encoded by k141_18106_168_1709.
- ATP + CoA + fa4 → AMP + PPi + Anteiso-C15:0 CoA in the cytosol. fatty-acid--CoA ligase (anteiso-C15:0) (EC 6.2.1.2, 6.2.1.3), encoded by k141_18106_168_1709.
- ATP + CoA + fa3 → AMP + PPi + Iso-C15:0 CoA in the cytosol. fatty-acid--CoA ligase (Iso-C15:0) (EC 6.2.1.2, 6.2.1.3), encoded by k141_18106_168_1709.
- ATP + CoA + fa6 → AMP + PPi + Iso-C16:0 CoA in the cytosol. fatty-acid--CoA ligase (Iso-C16:0) (EC 6.2.1.2, 6.2.1.3), encoded by k141_18106_168_1709.
- ATP + CoA + fa11 → AMP + PPi + Iso-C17:0 CoA in the cytosol. fatty-acid--CoA ligase (Iso-C17:0) (EC 6.2.1.2, 6.2.1.3), encoded by k141_18106_168_1709.
- ATP + CoA + Oleate → AMP + H+ + PPi + cis-octadec-9-enoyl-coa in the cytosol. acyl coa transferase (c18:1(c9)) (EC 6.2.1.2, 6.2.1.3), encoded by k141_18106_168_1709.